Pathway: Tryptophan metabolism - Achromobacter sp. PD1
KEGG pathway acpd00380
Organism: Achromobacter sp. PD1 (Prokaryotes > Bacteria > Betaproteobacteria > Achromobacter)
The steps and any description are KEGG's general ones. This genome's genes are matched to them by orthology.
Only part of this genome's gene assignments is listed here.
Class: Metabolism > Amino acid metabolism

## Reactions
* L-Tryptophan => L-Formylkynurenine. L-Tryptophan + Oxygen <=> L-Formylkynurenine (R00678, EC 1.13.11.11). Catalysed by tryptophan 2,3-dioxygenase: kynA (ACM1PE_04660).
* 3-Hydroxyanthranilate => Cinnavalininate. 2 3-Hydroxyanthranilate + 4 Oxygen <=> Cinnavalininate + 2 Superoxide + 2 Hydrogen peroxide + 2 H+ (R02670, EC 1.11.1.6). Catalysed by catalase: ACM1PE_28965.
* (Indol-3-yl)acetamide => Indole-3-acetate. (Indol-3-yl)acetamide + H2O <=> Indole-3-acetate + Ammonia (R03096, EC 3.5.1.-). Catalysed by indoleacetamide hydrolase: iaaH (ACM1PE_26320).
* 2-Oxoadipate => Glutaryl-CoA. 2-Oxoadipate + CoA + NAD+ <=> Glutaryl-CoA + CO2 + NADH + H+ (R01933, EC 1.2.1.-). Catalysed by 2-oxoglutarate dehydrogenase E2 component (dihydrolipoamide succinyltransferase): odhB (ACM1PE_04010).
* Crotonoyl-CoA => (S)-3-Hydroxybutanoyl-CoA. (S)-3-Hydroxybutanoyl-CoA <=> Crotonoyl-CoA + H2O (R03026, EC 4.2.1.17). Catalysed by enoyl-CoA hydratase: ACM1PE_27100.
